agita_genomic (mishakula-group/Dechloromonas_agitata_GSM): glutaryl-CoA degradation
Organism: an organism or community that the file does not name
42 reactions and 10 genes.

- (S)-3-Hydroxybutyryl-CoA-c0 <=> H2O-c0 + Crotonyl-CoA-c0 in the cytosol. (S)-3-Hydroxybutanoyl-CoA hydro-lyase (EC 4.2.1.55), encoded by NZ_KI912532_1_258952_258188 or NZ_KI912532_1_673748_674509.
- (R)-3-Hydroxybutanoyl-CoA <=> H2O-c0 + Crotonyl-CoA-c0 in the cytosol. (3R)-3-Hydroxybutanoyl-CoA hydro-lyase (EC 4.2.1.55), encoded by NZ_KI912532_1_258952_258188 or NZ_KI912532_1_673748_674509.
- H2O-c0 + H+-c0 + Crotonyl-CoA-c0 <=> 3-Hydroxybutanoyl-CoA in the cytosol. rxn03874 (EC 4.2.1.55), encoded by NZ_KI912532_1_258952_258188 or NZ_KI912532_1_673748_674509.
- 2 Acetyl-CoA-c0 <=> CoA-c0 + Acetoacetyl-CoA-c0 in the cytosol. Acetyl-CoA:acetyl-CoA C-acetyltransferase (EC 2.3.1.9, 2.3.1.16), encoded by NZ_KI912532_1_2087574_2088746 or NZ_KI912532_1_2268105_2269373 or NZ_KI912532_1_2276265_2277458 or NZ_KI912532_1_265185_263995 or NZ_KI912532_1_784448_785629.
- CoA-c0 + 3-Oxoadipyl-CoA-c0 => Acetyl-CoA-c0 + Succinyl-CoA-c0 in the cytosol. Succinyl-CoA:acetyl-CoA C-acyltransferase (EC 2.3.1.16), encoded by NZ_KI912532_1_2268105_2269373.
- Acetyl-CoA-c0 + Propionyl-CoA-c0 <=> CoA-c0 + 2-Methylacetoacetyl-CoA-c0 in the cytosol. acetyl-CoA:propanoyl-CoA 2-C-acetyltransferase (EC 2.3.1.16), encoded by NZ_KI912532_1_2268105_2269373.
- Acetyl-CoA-c0 + Butyryl-CoA-c0 <=> CoA-c0 + 3-Oxohexanoyl-CoA-c0 in the cytosol. butanoyl-CoA:acetyl-CoA C-butanoyltransferase (EC 2.3.1.16), encoded by NZ_KI912532_1_2268105_2269373.
- NAD-c0 + (S)-Hydroxyhexanoyl-CoA-c0 <=> H+-c0 + NADH-c0 + 3-Oxohexanoyl-CoA-c0 in the cytosol. (S)-hydroxyhexanoyl-CoA:NAD+ oxidoreductase (EC 1.1.1.35), encoded by NZ_KI912532_1_2270363_2272231.
- H+-c0 + FAD-c0 + Glutaryl-CoA-c0 => CO2-c0 + Crotonyl-CoA-c0 + FADH2-c0 in the cytosol. Glutaryl-CoA:(acceptor) 2,3-oxidoreductase (decarboxylating) (EC 1.3.8.6), encoded by NZ_KI912532_1_343137_344297 or NZ_KI912532_1_786535_787662.
- NAD-c0 + (S)-3-Hydroxyhexadecanoyl-CoA-c0 <=> H+-c0 + NADH-c0 + 3-Oxopalmitoyl-CoA-c0 in the cytosol. (S)-3-Hydroxyhexadecanoyl-CoA:NAD+ oxidoreductase (EC 1.1.1.35), encoded by NZ_KI912532_1_2270363_2272231.
- Acetyl-CoA-c0 + Myristoyl-CoA-c0 <=> CoA-c0 + 3-Oxopalmitoyl-CoA-c0 in the cytosol. myristoyl-CoA:acetylCoA C-myristoyltransferase (EC 2.3.1.16), encoded by NZ_KI912532_1_2268105_2269373.
- Acetyl-CoA-c0 + Octanoyl-CoA-c0 <=> CoA-c0 + 3-Oxodecanoyl-CoA-c0 in the cytosol. Octanoyl-CoA:acetyl-CoA C-acyltransferase (EC 2.3.1.16), encoded by NZ_KI912532_1_2268105_2269373.
- NAD-c0 + (S)-Hydroxydecanoyl-CoA-c0 <=> H+-c0 + NADH-c0 + 3-Oxodecanoyl-CoA-c0 in the cytosol. (S)-hydroxydecanoyl-CoA:NAD+ oxidoreductase (EC 1.1.1.35), encoded by NZ_KI912532_1_2270363_2272231.
- NAD-c0 + (S)-3-Hydroxydodecanoyl-CoA-c0 <=> H+-c0 + NADH-c0 + 3-Oxododecanoyl-CoA-c0 in the cytosol. (S)-3-hydroxydodecanoyl-CoA:NAD+ oxidoreductase (EC 1.1.1.35), encoded by NZ_KI912532_1_2270363_2272231.
- Acetyl-CoA-c0 + Decanoyl-CoA-c0 <=> CoA-c0 + 3-Oxododecanoyl-CoA-c0 in the cytosol. Decanoyl-CoA:acetyl-CoA C-acyltransferase (EC 2.3.1.16), encoded by NZ_KI912532_1_2268105_2269373.
- Acetyl-CoA-c0 + Hexanoyl-CoA <=> CoA-c0 + 3-Oxooctanoyl-CoA-c0 in the cytosol. Hexanoyl-CoA:acetyl-CoA C-acyltransferase (EC 2.3.1.16), encoded by NZ_KI912532_1_2268105_2269373.
- NAD-c0 + (S)-Hydroxyoctanoyl-CoA-c0 <=> H+-c0 + NADH-c0 + 3-Oxooctanoyl-CoA-c0 in the cytosol. (S)-hydroxyoctanoyl-CoA:NAD+ oxidoreductase (EC 1.1.1.35), encoded by NZ_KI912532_1_2270363_2272231.
- NAD-c0 + 3alpha,7alpha,24-Trihydroxy-5beta-cholestanoyl-CoA <=> H+-c0 + NADH-c0 + 3alpha,7alpha-Dihydroxy-5beta-24-oxocholestanoyl-CoA in the cytosol. 3alpha,7alpha,24-trihydroxy-5beta-cholestanoyl-CoA:NAD+ oxidoreductase (EC 1.1.1.35), encoded by NZ_KI912532_1_2270363_2272231.
- NAD-c0 + 3alpha,7alpha,12alpha,24-Tetrahydroxy-5beta-cholestanoyl-CoA-c0 <=> H+-c0 + NADH-c0 + 3alpha,7alpha,12alpha-Trihydroxy-5beta-24-oxocholestanoyl-CoA in the cytosol. 3alpha,7alpha,12alpha,24-tetrahydroxy-5beta-cholestanoyl-CoA:NAD+ oxidoreductase (EC 1.1.1.35), encoded by NZ_KI912532_1_2270363_2272231.
- NAD-c0 + (24R,25R)-3alpha,7alpha,12alpha,24-Tetrahydroxy-5beta-cholestan-26- oyl-CoA <=> H+-c0 + NADH-c0 + 3alpha,7alpha,12alpha-Trihydroxy-5beta-24-oxocholestanoyl-CoA in the cytosol. 3alpha,7alpha,12alpha,24-tetrahydroxy-5beta-cholestanoyl-CoA:NAD+ oxidoreductase (EC 1.1.1.35), encoded by NZ_KI912532_1_2270363_2272231.
- CoA-c0 + Benzoyl acetyl-CoA <=> H+-c0 + Acetyl-CoA-c0 + Benzoyl-CoA-c0 in the cytosol. rxn03796 (EC 2.3.1.16), encoded by NZ_KI912532_1_2268105_2269373.
- Acetyl-CoA-c0 + Acyl-CoA-c0 <=> CoA-c0 + 3-Oxoacyl-CoA-c0 in the cytosol. Acyl-CoA:acetyl-CoA C-acyltransferase (EC 2.3.1.16), encoded by NZ_KI912532_1_2268105_2269373.
- NAD-c0 + (S)-3-Hydroxyacyl-CoA-c0 <=> H+-c0 + NADH-c0 + 3-Oxoacyl-CoA-c0 in the cytosol. (3S)-3-Hydroxyacyl-CoA:NAD+ oxidoreductase (EC 1.1.1.35), encoded by NZ_KI912532_1_2270363_2272231.
- NAD-c0 + (Hydroxymethylphenyl)succinyl-CoA-c0 <=> H+-c0 + NADH-c0 + Benzoylsuccinyl-CoA in the cytosol. (3S)-3-Hydroxyacyl-CoA:NAD+ oxidoreductase (EC 1.1.1.35), encoded by NZ_KI912532_1_2270363_2272231.
- H+-c0 + NADH-c0 + 3-Oxoadipyl-CoA-c0 => NAD-c0 + (3S)-3-Hydroxyadipyl-CoA-c0 in the cytosol. (S)-3-hydroxyacyl-CoA:NAD+ oxidoreductase (EC 1.1.1.35), encoded by NZ_KI912532_1_2270363_2272231.
- NAD-c0 + (S)-3-Hydroxybutyryl-CoA-c0 => H+-c0 + NADH-c0 + Acetoacetyl-CoA-c0 in the cytosol. (S)-3-Hydroxybutanoyl-CoA:NAD+ oxidoreductase (EC 1.1.1.35), encoded by NZ_KI912532_1_2270363_2272231. Closed in the default model.
- H+-c0 + NADH-c0 + 3-Oxotetradecanoyl-CoA-c0 => NAD-c0 + (S)-3-Hydroxytetradecanoyl-CoA-c0 in the cytosol. (S)-3-Hydroxytetradecanoyl-CoA:NAD+ oxidoreductase (EC 1.1.1.35), encoded by NZ_KI912532_1_2270363_2272231.
- NAD-c0 + 3-Hydroxy-OPC8-CoA <=> H+-c0 + NADH-c0 + 3-Oxo-OPC8-CoA in the cytosol. rxn07680 (EC 1.1.1.35), encoded by NZ_KI912532_1_2270363_2272231.
- Acetyl-CoA-c0 + OPC6-CoA <=> CoA-c0 + 3-Oxo-OPC8-CoA in the cytosol. rxn07681 (EC 2.3.1.16), encoded by NZ_KI912532_1_2268105_2269373.
- Acetyl-CoA-c0 + Lauroyl-CoA-c0 <=> CoA-c0 + 3-Oxotetradecanoyl-CoA-c0 in the cytosol. Lauroyl-CoA:acetyl-CoA C-acyltransferase (EC 2.3.1.16), encoded by NZ_KI912532_1_2268105_2269373.
- Acetyl-CoA-c0 + OPC4-CoA <=> CoA-c0 + 3-Oxo-OPC6-CoA in the cytosol. rxn07685 (EC 2.3.1.16), encoded by NZ_KI912532_1_2268105_2269373.
- Acetyl-CoA-c0 + (+)-7-Isojasmonic acid CoA <=> CoA-c0 + 3-Oxo-OPC4-CoA in the cytosol. rxn07689 (EC 2.3.1.16), encoded by NZ_KI912532_1_2268105_2269373.
- Acetyl-CoA-c0 + (4Z,7Z,10Z,13Z,16Z,19Z)-Docosahexaenoyl-CoA <=> CoA-c0 + (6Z,9Z,12Z,15Z,18Z,21Z)-3-Oxotetracosahexa-6,9,12,15,18,21-enoyl-CoA in the cytosol. rxn07727 (EC 2.3.1.16), encoded by NZ_KI912532_1_2268105_2269373.
- Acetyl-CoA-c0 + (4Z,7Z,10Z,13Z,16Z)-Docosapentaenoyl-CoA <=> CoA-c0 + (6Z,9Z,12Z,15Z,18Z)-3-Oxotetracosapenta-6,9,12,15,18-enoyl-CoA in the cytosol. rxn07743 (EC 2.3.1.16), encoded by NZ_KI912532_1_2268105_2269373.
- CoA-c0 + 7-Methyl-3-oxo-6-octenoyl-CoA <=> Acetyl-CoA-c0 + 5-Methylhex-4-enoyl-CoA in the cytosol. 7-methyl-3-oxo-6-octenoyl-CoA:acetyl-CoA C-acyltransferase (EC 2.3.1.16), encoded by NZ_KI912532_1_2268105_2269373.
- CoA-c0 + 5-Methyl-3-oxo-4-hexenoyl-CoA <=> H+-c0 + Acetyl-CoA-c0 + Dimethylacryloyl-CoA-c0 in the cytosol. 3-methylcrotonyl-CoA:acetyl-CoA C-acyltransferase (EC 2.3.1.16), encoded by NZ_KI912532_1_2268105_2269373.
- NAD-c0 + 3-Hydroxy-OPC6-CoA <=> H+-c0 + NADH-c0 + 3-Oxo-OPC6-CoA in the cytosol. rxn07684 (EC 1.1.1.35), encoded by NZ_KI912532_1_2270363_2272231.
- NAD-c0 + 3-Hydroxy-OPC4-CoA <=> H+-c0 + NADH-c0 + 3-Oxo-OPC4-CoA in the cytosol. rxn07688 (EC 1.1.1.35), encoded by NZ_KI912532_1_2270363_2272231.
- NAD-c0 + 3-Hydroxy-5-methylhex-4-enoyl-CoA <=> H+-c0 + NADH-c0 + 5-Methyl-3-oxo-4-hexenoyl-CoA in the cytosol. 3-hydroxy-5-methylhex-4-enoyl-CoA:NAD+ oxidoreductase (EC 1.1.1.35), encoded by NZ_KI912532_1_2270363_2272231.
- NAD-c0 + (2R)-3-hydroxy-2-methylpropanoate <=> H+-c0 + NADH-c0 + (S)-Methylmalonate semialdehyde-c0 in the cytosol. 3-Hydroxy-2-methylpropanoate:NAD+ oxidoreductase (EC 1.1.1.35), encoded by NZ_KI912532_1_2270363_2272231.
- CoA-c0 + 3-Oxostearoyl-CoA-c0 => H+-c0 + Acetyl-CoA-c0 + Palmitoyl-CoA-c0 in the cytosol. 3-ketoacyl-CoA thiolase (EC 2.3.1.16), encoded by NZ_KI912532_1_2268105_2269373.
- NAD-c0 + (S)-3-Hydroxyoctadecanoyl-CoA-c0 => H+-c0 + NADH-c0 + 3-Oxostearoyl-CoA-c0 in the cytosol. 3-hydroxyacyl-CoA dehydrogenase (3-oxooctadecanoyl-CoA) (EC 1.1.1.35), encoded by NZ_KI912532_1_2270363_2272231.